Pathway: Metabolic pathways - Suncus etruscus (white-toothed pygmy shrew) (part 10 of 15)
KEGG pathway setr01100
Organism: Suncus etruscus (white-toothed pygmy shrew) (Eukaryotes > Animals > Mammals > Eulipotyphla)
Genes are placed on KEGG's reference pathway by orthology. The organism may not use every step.

## Further reactions
Anthranilate <=> L-Kynurenine. L-Kynurenine + H2O <=> Anthranilate + L-Alanine (R00987, EC 3.7.1.3). Catalysed by kynureninase: KYNU.
L-Kynurenine <=> 4-(2-Aminophenyl)-2,4-dioxobutanoate. L-Kynurenine + 2-Oxoglutarate <=> 4-(2-Aminophenyl)-2,4-dioxobutanoate + L-Glutamate (R01956, EC 2.6.1.7). Catalysed by kynurenine---oxoglutarate transaminase / cysteine-S-conjugate beta-lyase / glutamine---phenylpyruvate transaminase: KYAT3, KYAT1, 126022376; kynurenine/2-aminoadipate aminotransferase: AADAT.
3-Hydroxyanthranilate <=> Cinnavalininate. 2 3-Hydroxyanthranilate + 4 Oxygen <=> Cinnavalininate + 2 Superoxide + 2 Hydrogen peroxide + 2 H+ (R02670, EC 1.11.1.6). Catalysed by catalase: CAT.
Nicotinate D-ribonucleotide <=> Nicotinate. Nicotinate D-ribonucleotide + Diphosphate + ADP + Orthophosphate <=> Nicotinate + 5-Phospho-alpha-D-ribose 1-diphosphate + ATP + H2O + H+ (R01724, EC 6.3.4.21). Catalysed by nicotinate phosphoribosyltransferase: NAPRT (125997117).
Nicotinamide <=> 1-Methylnicotinamide. S-Adenosyl-L-methionine + Nicotinamide + H+ <=> S-Adenosyl-L-homocysteine + 1-Methylnicotinamide (R01269, EC 2.1.1.1). Catalysed by nicotinamide N-methyltransferase: NNMT (126016144).
1-Methylnicotinamide <=> N1-Methyl-4-pyridone-5-carboxamide. 1-Methylnicotinamide + Oxygen + H2O <=> N1-Methyl-4-pyridone-5-carboxamide + Hydrogen peroxide + H+ (R04085, EC 1.2.3.1). Catalysed by aldehyde oxidase: 126008678, 126008679, AOX1.
1-Methylnicotinamide <=> N1-Methyl-2-pyridone-5-carboxamide. 1-Methylnicotinamide + Oxygen + H2O <=> N1-Methyl-2-pyridone-5-carboxamide + Hydrogen peroxide + H+ (R08408, EC 1.2.3.1). Catalysed by aldehyde oxidase: 126008678, 126008679, AOX1.
Nicotinate D-ribonucleotide <=> Deamino-NAD+. Deamino-NAD+ + H2O <=> AMP + Nicotinate D-ribonucleotide (R03004, EC 3.6.1.22, 3.6.1.9). Catalysed by ectonucleotide pyrophosphatase/phosphodiesterase family member 1/3: ENPP1, ENPP3; NAD+ diphosphatase: NUDT12 (126001988), NUDT13 (126031005).
Nicotinate D-ribonucleotide <=> Nicotinate D-ribonucleoside. Nicotinate D-ribonucleotide + H2O <=> Nicotinate D-ribonucleoside + Orthophosphate (R03346, EC 3.1.3.5). Catalysed by 5'-nucleotidase: NT5C, NT5C1A, NT5M, NT5DC4, NT5C1B, NT5C2; 5'-nucleotidase: NT5E.
Nicotinate D-ribonucleoside <=> Nicotinate. Nicotinate D-ribonucleoside + Orthophosphate <=> Nicotinate + alpha-D-Ribose 1-phosphate + H+ (R02295, EC 2.4.2.1). Catalysed by purine-nucleoside phosphorylase: PNP.
Nicotinate D-ribonucleotide <=> Nicotinate D-ribonucleoside. Nicotinate D-ribonucleotide + ADP <=> Nicotinate D-ribonucleoside + ATP (R03347, EC 2.7.1.173). Catalysed by nicotinamide/nicotinate riboside kinase: NMRK1 (126004371), 126020389, NMRK2 (126030127).
NAD+ <=> Nicotinamide. NAD+ + H2O <=> Nicotinamide + ADP-ribose (R00102, EC 3.2.2.6). Catalysed by ADP-ribosyl cyclase 1: CD38 (126032312); ADP-ribosyl cyclase 2: BST1 (126032568); NAD(+) hydrolase SARM1: SARM1 (126006197).
NAD+ <=> NADP+. ATP + NAD+ <=> ADP + NADP+ (R00104, EC 2.7.1.23). Catalysed by NAD+ kinase: NADK2 (126001331), NADK (126012025).
NAD+ <=> Nicotinamide. NAD+ + Histone N6-acetyl-L-lysine + H2O <=> Nicotinamide + Histone-L-lysine + O-Acetyl-ADP-ribose + H+ (R10633, EC 2.3.1.286). Catalysed by NAD-dependent protein deacetylase sirtuin 1: SIRT1 (125995006); NAD-dependent protein deacetylase sirtuin 2: SIRT2 (126027630); NAD-dependent protein deacetylase sirtuin 3: SIRT3 (126019039); NAD-dependent protein deacetylase/lipoamidase sirtuin 4: SIRT4 (126000733); NAD-dependent protein deacetylase sirtuin 5: SIRT5 (125996329); NAD-dependent protein deacetylase sirtuin 6: SIRT6 (126029672); NAD-dependent protein deacetylase sirtuin 7: SIRT7 (126013472).
NAD+ <=> Nicotinamide. NAD+ + Protein N6-acetyl-L-lysine + H2O <=> Nicotinamide + Protein lysine + O-Acetyl-ADP-ribose + H+ (R10634, EC 2.3.1.286). Catalysed by NAD-dependent protein deacetylase sirtuin 1: SIRT1; NAD-dependent protein deacetylase sirtuin 2: SIRT2; NAD-dependent protein deacetylase sirtuin 3: SIRT3; NAD-dependent protein deacetylase/lipoamidase sirtuin 4: SIRT4; NAD-dependent protein deacetylase sirtuin 5: SIRT5; NAD-dependent protein deacetylase sirtuin 6: SIRT6; NAD-dependent protein deacetylase sirtuin 7: SIRT7.
NAD+ <=> NADP+. NADPH + NAD+ + H+ <=> NADP+ + NADH + H+ (R13176, EC 7.1.1.1). Catalysed by proton-translocating NAD(P)+ transhydrogenase: NNT (126001081).
dGDP <=> dGTP. dGTP + Pyruvate <=> dGDP + Phosphoenolpyruvate (R01858, EC 2.7.1.40). Catalysed by pyruvate kinase: PKM; pyruvate kinase isozymes R/L: PKLR.
dGDP <=> dGMP. ATP + dGMP <=> ADP + dGDP (R02090, EC 2.7.4.8). Catalysed by guanylate kinase: GUK1.
dCDP <=> dCMP. ATP + dCMP <=> ADP + dCDP (R01665, EC 2.7.4.14). Catalysed by UMP-CMP kinase: CMPK1; UMP-CMP kinase 2, mitochondrial: CMPK2.
dCDP <=> dCMP. dCDP + H2O <=> dCMP + Orthophosphate (R01667, EC 3.6.1.12). Catalysed by dCTP diphosphatase: DCTPP1.
Links Enzyme N6-(lipoyl)lysine + 4-Methyl-2-oxopentanoate and [Dihydrolipoyllysine-residue (2-methylpropanoyl)transferase] S-(3-methylbutanoyl)dihydrolipoyllysine. 4-Methyl-2-oxopentanoate + Enzyme N6-(lipoyl)lysine <=> [Dihydrolipoyllysine-residue (2-methylpropanoyl)transferase] S-(3-methylbutanoyl)dihydrolipoyllysine + CO2 (R01702, EC 1.2.4.4). Catalysed by 2-oxoisovalerate dehydrogenase E1 component subunit alpha: BCKDHA; 2-oxoisovalerate dehydrogenase E1 component subunit beta: BCKDHB.
L-Arginine <=> N(omega)-Hydroxyarginine. L-Arginine + Oxygen + NADPH + H+ <=> N(omega)-Hydroxyarginine + NADP+ + H2O (R00558, EC 1.14.13.39). Catalysed by nitric-oxide synthase, brain: NOS1 (126030681); nitric-oxide synthase, inducible: NOS2 (126030732); nitric-oxide synthase, endothelial: NOS3 (126021768).
N(omega)-Hydroxyarginine <=> Nitric oxide. NADPH + 2 N(omega)-Hydroxyarginine + 2 Oxygen + H+ <=> NADP+ + 2 Nitric oxide + 2 L-Citrulline + 2 H2O (R00111, EC 1.14.13.39). Catalysed by nitric-oxide synthase, brain: NOS1; nitric-oxide synthase, inducible: NOS2; nitric-oxide synthase, endothelial: NOS3.
4-Guanidinobutanoate <=> 4-Aminobutanoate. L-Arginine + 4-Aminobutanoate <=> L-Ornithine + 4-Guanidinobutanoate (R01989, EC 2.1.4.1). Catalysed by glycine amidinotransferase: GATM.
4-Aminobutanoate <=> Homocarnosine. ATP + L-Histidine + 4-Aminobutanoate <=> ADP + Orthophosphate + Homocarnosine (R01991, EC 6.3.2.11). Catalysed by carnosine synthase: CARNS1.
4-Aminobutanoate <=> Homocarnosine. Homocarnosine + H2O <=> 4-Aminobutanoate + L-Histidine (R01992, EC 3.4.13.18, 3.4.13.20). Catalysed by beta-Ala-His dipeptidase: CNDP1; cytosolic nonspecific dipeptidase: CNDP2.
4-Guanidinobutanoate <=> 4-Aminobutanoate. 4-Guanidinobutanoate + H2O <=> 4-Aminobutanoate + Urea (R01990, EC 3.5.3.7). Catalysed by taurocyamine/4-guanidinobutanoate/3-guanidinopropanoate hydrolase: AGMAT (126006592).
D-Arginine <=> 5-Guanidino-2-oxopentanoate. D-Arginine + H2O + Oxygen <=> 5-Guanidino-2-oxopentanoate + Ammonia + Hydrogen peroxide (R02923, EC 1.4.3.3). Catalysed by D-amino-acid oxidase: DAO.
L-Citrulline <=> L-Arginine. 2 L-Arginine + 4 Oxygen + 3 NADPH + 3 H+ <=> 2 Nitric oxide + 2 L-Citrulline + 3 NADP+ + 4 H2O (R00557, EC 1.14.13.39). Catalysed by nitric-oxide synthase, brain: NOS1; nitric-oxide synthase, inducible: NOS2; nitric-oxide synthase, endothelial: NOS3.
Pyridoxal phosphate <=> Pyridoxamine phosphate. Pyridoxamine phosphate + H2O + Oxygen <=> Pyridoxal phosphate + Ammonia + Hydrogen peroxide (R00277, EC 1.4.3.5). Catalysed by pyridoxamine 5'-phosphate oxidase: PNPO.
Pyridoxamine phosphate <=> Pyridoxamine. ATP + Pyridoxamine <=> ADP + Pyridoxamine phosphate (R02493, EC 2.7.1.35). Catalysed by pyridoxine kinase: PDXK.
Pyridoxamine phosphate <=> Pyridoxamine. Pyridoxamine + Orthophosphate <=> Pyridoxamine phosphate + H2O (R02494, EC 3.1.3.74). Catalysed by pyridoxal phosphatase: PDXP; pyridoxal phosphate phosphatase PHOSPHO2: PHOSPHO2.
D-Gluconic acid <=> D-Glucono-1,5-lactone. D-Glucono-1,5-lactone + H2O <=> D-Gluconic acid (R01519, EC 3.1.1.17). Catalysed by gluconolactonase: RGN, 126001805.
D-Gluconic acid <=> 6-Phospho-D-gluconate. ATP + D-Gluconic acid <=> ADP + 6-Phospho-D-gluconate (R01737, EC 2.7.1.12). Catalysed by gluconokinase: IDNK (126004215), 126008880.
Tryptamine <=> Indole-3-acetaldehyde. Tryptamine + H2O + Oxygen <=> Indole-3-acetaldehyde + Ammonia + Hydrogen peroxide (R02173, EC 1.4.3.22, 1.4.3.4). Catalysed by monoamine oxidase: MAOA, MAOB; diamine oxidase: AOC1 (126002942).
Tryptamine <=> N-Methyltryptamine. S-Adenosyl-L-methionine + Tryptamine <=> S-Adenosyl-L-homocysteine + N-Methyltryptamine (R02174, EC 2.1.1.49). Catalysed by methyltransferase: 126025505, 126025529.
Pregnenolone <=> 3beta-Hydroxypregn-5-en-20-one sulfate. Pregnenolone + Sulfate <=> 3beta-Hydroxypregn-5-en-20-one sulfate + H2O (R08942, EC 3.1.6.2). Catalysed by steryl-sulfatase: STS.
Pregnenolone <=> 3beta-Hydroxypregn-5-en-20-one sulfate. Pregnenolone + 3'-Phosphoadenylyl sulfate <=> 3beta-Hydroxypregn-5-en-20-one sulfate + Adenosine 3',5'-bisphosphate (R08978, EC 2.8.2.2). Catalysed by alcohol sulfotransferase: SULT2B1.
17alpha-Hydroxyprogesterone <=> Androstenedione. 17alpha-Hydroxyprogesterone + [Reduced NADPH---hemoprotein reductase] + Oxygen <=> Androstenedione + Acetate + [Oxidized NADPH---hemoprotein reductase] + H2O (R08518, EC 1.14.14.32). Catalysed by steroid 17alpha-monooxygenase / 17alpha-hydroxyprogesterone deacetylase: 126033429, 126033430, 126033432.
Androstenedione <=> 11beta-Hydroxyandrost-4-ene-3,17-dione. 2 Reduced adrenal ferredoxin + Androstenedione + Oxygen + 2 H+ <=> 11beta-Hydroxyandrost-4-ene-3,17-dione + 2 Oxidized adrenal ferredoxin + H2O (R02725, EC 1.14.15.4). Catalysed by steroid 11beta-monooxygenase: 126008743.
11beta-Hydroxyandrost-4-ene-3,17-dione <=> Adrenosterone. 11beta-Hydroxyandrost-4-ene-3,17-dione + NADP+ <=> Adrenosterone + NADPH + H+ (R04758, EC 1.1.1.146). Catalysed by corticosteroid 11-beta-dehydrogenase isozyme 1: HSD11B1.
Androstenedione <=> 5alpha-Androstane-3,17-dione. 5alpha-Androstane-3,17-dione + NADP+ <=> Androstenedione + NADPH + H+ (R10242, EC 1.3.1.22). Catalysed by 3-oxo-5-alpha-steroid 4-dehydrogenase 1: SRD5A1; 3-oxo-5-alpha-steroid 4-dehydrogenase 2: SRD5A2; 3-oxo-5-alpha-steroid 4-dehydrogenase 3 / polyprenol reductase: SRD5A3.
5alpha-Androstane-3,17-dione <=> Dihydrotestosterone. 5alpha-Androstane-3,17-dione + NADPH + H+ <=> Dihydrotestosterone + NADP+ (R13220, EC 1.1.1.51, 1.1.1.64). Catalysed by aldo-keto reductase family 1 member C3: 126013285; testosterone 17beta-dehydrogenase (NADP+): HSD17B3.
5alpha-Androstane-3,17-dione <=> Dihydrotestosterone. 5alpha-Androstane-3,17-dione + NADH + H+ <=> Dihydrotestosterone + NAD+ (R13221, EC 1.1.1.51). Catalysed by aldo-keto reductase family 1 member C3: 126013285.
Androsterone <=> 5alpha-Androstane-3,17-dione. Androsterone + NAD+ <=> 5alpha-Androstane-3,17-dione + NADH + H+ (R02476, EC 1.1.1.-). Catalysed by 11-cis-retinol dehydrogenase / 3alpha-hydroxysteroid dehydrogenase: RDH5; retinol dehydrogenase / 3alpha-hydroxysteroid dehydrogenase: DHRS9.
Androsterone <=> Androsterone glucuronide. Androsterone + UDP-glucuronate <=> Androsterone glucuronide + UDP (R02478, EC 2.4.1.17). Catalysed by glucuronosyltransferase: 126002074, 126032163, 126032359, 126032360, 126032361.
Progesterone <=> 5beta-Pregnane-3,20-dione. 5beta-Pregnane-3,20-dione + Acceptor <=> Progesterone + Reduced acceptor (R02215, EC 1.3.99.6). Catalysed by 3-oxo-5-beta-steroid 4-dehydrogenase: AKR1D1.
Progesterone <=> 11beta-Hydroxyprogesterone. Progesterone + 2 Reduced ferredoxin + Oxygen + 2 H+ <=> 11beta-Hydroxyprogesterone + 2 Oxidized ferredoxin + H2O (R02218, EC 1.14.15.4). Catalysed by steroid 11beta-monooxygenase: 126008743.
11beta-Hydroxyprogesterone <=> Corticosterone. 11beta-Hydroxyprogesterone + [Reduced NADPH---hemoprotein reductase] + Oxygen <=> Corticosterone + [Oxidized NADPH---hemoprotein reductase] + H2O (R03849, EC 1.14.14.16). Catalysed by steroid 21-monooxygenase: 125995792.
Progesterone <=> 5beta-Pregnane-3,20-dione. Progesterone + NADPH + H+ <=> 5beta-Pregnane-3,20-dione + NADP+ (R02219, EC 1.3.1.3). Catalysed by 3-oxo-5-beta-steroid 4-dehydrogenase: AKR1D1.
Dehydroepiandrosterone <=> Dehydroepiandrosterone sulfate. Dehydroepiandrosterone sulfate + H2O <=> Dehydroepiandrosterone + Sulfate (R03404, EC 3.1.6.2). Catalysed by steryl-sulfatase: STS.
Dehydroepiandrosterone <=> Dehydroepiandrosterone sulfate. 3'-Phosphoadenylyl sulfate + Dehydroepiandrosterone <=> Adenosine 3',5'-bisphosphate + Dehydroepiandrosterone sulfate (R03405, EC 2.8.2.2). Catalysed by alcohol sulfotransferase: SULT2B1.
Estrone <=> Estrone 3-sulfate. 3'-Phosphoadenylyl sulfate + Estrone <=> Adenosine 3',5'-bisphosphate + Estrone 3-sulfate (R02350, EC 2.8.2.4). Catalysed by estrone sulfotransferase: 126032373.
Estrone <=> Estradiol-17beta. Estradiol-17beta + NAD+ <=> Estrone + NADH + H+ (R02352, EC 1.1.1.51, 1.1.1.62). Catalysed by 17beta-estradiol 17-dehydrogenase: HSD17B1 (126000863); aldo-keto reductase family 1 member C3: 126013285; 17beta-estradiol 17-dehydrogenase / very-long-chain 3-oxoacyl-CoA reductase: HSD17B12 (126017740); 17beta-estradiol 17-dehydrogenase / 3alpha(17beta)-hydroxysteroid dehydrogenase (NAD+): HSD17B2; 17beta-estradiol 17-dehydrogenase / 3alpha(17beta)-hydroxysteroid dehydrogenase (NAD+) / 3-oxoacyl-[acyl-carrier protein] reductase alpha subunit: HSD17B8; 17beta-estradiol 17-dehydrogenase / 3beta-hydroxysteroid 3-dehydrogenase: HSD17B7.
Estradiol-17beta <=> 19-Oxotestosterone. 19-Oxotestosterone + Oxygen + [Reduced NADPH---hemoprotein reductase] <=> Estradiol-17beta + Formate + [Oxidized NADPH---hemoprotein reductase] + H2O (R03087, EC 1.14.14.14). Catalysed by aromatase: 126015455.
19-Oxotestosterone <=> 19-Hydroxytestosterone. 19-Hydroxytestosterone + [Reduced NADPH---hemoprotein reductase] + Oxygen <=> 19-Oxotestosterone + [Oxidized NADPH---hemoprotein reductase] + 2 H2O (R04761, EC 1.14.14.14). Catalysed by aromatase: 126015455.
19-Hydroxytestosterone <=> Testosterone. Testosterone + [Reduced NADPH---hemoprotein reductase] + Oxygen <=> 19-Hydroxytestosterone + [Oxidized NADPH---hemoprotein reductase] + H2O (R02501, EC 1.14.14.14). Catalysed by aromatase: 126015455.
Testosterone <=> Androstenediol. Testosterone + H+ + NADH <=> Androstenediol + NAD+ (R02499, EC 1.1.1.145, 5.3.3.1). Catalysed by 3beta-hydroxy-Delta5-steroid dehydrogenase / steroid Delta-isomerase: 125997493.
Androstenediol <=> Dehydroepiandrosterone. Androstenediol + NAD+ <=> Dehydroepiandrosterone + NADH + H+ (R03406, EC 1.1.1.51). Catalysed by aldo-keto reductase family 1 member C3: 126013285.
Androstenediol <=> Dehydroepiandrosterone. Androstenediol + NADP+ <=> Dehydroepiandrosterone + NADPH + H+ (R03407, EC 1.1.1.51). Catalysed by aldo-keto reductase family 1 member C3: 126013285.
Estradiol-17beta <=> Estriol. Estradiol-17beta + H+ + Oxygen + NADPH <=> Estriol + NADP+ + H2O (R03089, EC 1.14.14.1). Catalysed by cytochrome P450 family 1 subfamily A1: 126015044.
Estriol <=> 16alpha-Hydroxyestrone. Estriol + NAD+ <=> 16alpha-Hydroxyestrone + NADH + H+ (R04681, EC 1.1.1.62). Catalysed by 17beta-estradiol 17-dehydrogenase: HSD17B1; 17beta-estradiol 17-dehydrogenase / very-long-chain 3-oxoacyl-CoA reductase: HSD17B12; 17beta-estradiol 17-dehydrogenase / 3alpha(17beta)-hydroxysteroid dehydrogenase (NAD+): HSD17B2; 17beta-estradiol 17-dehydrogenase / 3alpha(17beta)-hydroxysteroid dehydrogenase (NAD+) / 3-oxoacyl-[acyl-carrier protein] reductase alpha subunit: HSD17B8; 17beta-estradiol 17-dehydrogenase / 3beta-hydroxysteroid 3-dehydrogenase: HSD17B7.
Estriol <=> 16alpha-Hydroxyestrone. Estriol + NADP+ <=> 16alpha-Hydroxyestrone + NADPH + H+ (R04682, EC 1.1.1.62). Catalysed by 17beta-estradiol 17-dehydrogenase: HSD17B1; 17beta-estradiol 17-dehydrogenase / very-long-chain 3-oxoacyl-CoA reductase: HSD17B12; 17beta-estradiol 17-dehydrogenase / 3alpha(17beta)-hydroxysteroid dehydrogenase (NAD+): HSD17B2; 17beta-estradiol 17-dehydrogenase / 3alpha(17beta)-hydroxysteroid dehydrogenase (NAD+) / 3-oxoacyl-[acyl-carrier protein] reductase alpha subunit: HSD17B8; 17beta-estradiol 17-dehydrogenase / 3beta-hydroxysteroid 3-dehydrogenase: HSD17B7.
Estrone <=> Estradiol-17beta. Estradiol-17beta + NADP+ <=> Estrone + NADPH + H+ (R02353, EC 1.1.1.51, 1.1.1.62). Catalysed by 17beta-estradiol 17-dehydrogenase: HSD17B1; aldo-keto reductase family 1 member C3: 126013285; 17beta-estradiol 17-dehydrogenase / very-long-chain 3-oxoacyl-CoA reductase: HSD17B12; 17beta-estradiol 17-dehydrogenase / 3alpha(17beta)-hydroxysteroid dehydrogenase (NAD+): HSD17B2; 17beta-estradiol 17-dehydrogenase / 3alpha(17beta)-hydroxysteroid dehydrogenase (NAD+) / 3-oxoacyl-[acyl-carrier protein] reductase alpha subunit: HSD17B8; 17beta-estradiol 17-dehydrogenase / 3beta-hydroxysteroid 3-dehydrogenase: HSD17B7.
Estrone <=> 16alpha-Hydroxyestrone. Estrone + H+ + Oxygen + NADPH <=> 16alpha-Hydroxyestrone + NADP+ + H2O (R02356, EC 1.14.14.1). Catalysed by cytochrome P450 family 3 subfamily A: 126030421, 126030427.
Thymine <=> Thymidine. Thymidine + Orthophosphate <=> Thymine + 2-Deoxy-D-ribose 1-phosphate (R01570, EC 2.4.2.4). Catalysed by thymidine phosphorylase: 126006167.
Thymidine <=> dTMP. ATP + Thymidine <=> ADP + dTMP (R01567, EC 2.7.1.21). Catalysed by thymidine kinase: TK1 (126013689), TK2 (126027427).
dTMP <=> dTDP. dTDP + H2O <=> dTMP + Orthophosphate (R02092, EC 3.6.1.5). Catalysed by apyrase: ENTPD1, ENTPD3, ENTPD8.
dTDP <=> dTTP. dTTP + H2O <=> dTDP + Orthophosphate (R02095, EC 3.6.1.5). Catalysed by apyrase: ENTPD1, ENTPD3, ENTPD8.
dTTP <=> dTMP. dTTP + H2O <=> dTMP + Diphosphate (R11323, EC 3.6.1.9, 3.6.1.-). Catalysed by ectonucleotide pyrophosphatase/phosphodiesterase family member 1/3: ENPP1, ENPP3; putative bifunctional nucleoside triphosphate pyrophosphatase / methyltransferase: ASMTL.
Thymidine <=> dTMP. dTMP + H2O <=> Thymidine + Orthophosphate (R01569, EC 3.1.3.5, 3.1.3.89). Catalysed by 5'-nucleotidase: NT5C, NT5C1A, NT5M, NT5DC4, NT5C1B, NT5C2; 5'-deoxynucleotidase: HDDC2; 5'-nucleotidase: NT5E.
iGb3-Cer + UDP-N-acetyl-D-galactosamine <=> iGb4-Cer. UDP-N-acetyl-D-galactosamine + iGb3-Cer <=> UDP + iGb4-Cer (R11321, EC 2.4.1.79). Catalysed by galactosylgalactosylglucosylceramide beta-D-acetylgalactosaminyltransferase: B3GALNT1.
Thomsen-Friedenreich antigen <=> Sialyl T antigen. CMP-N-acetylneuraminate + Thomsen-Friedenreich antigen <=> CMP + Sialyl T antigen (R05913, EC 2.4.3.4). Catalysed by beta-galactoside alpha-2,3-sialyltransferase (sialyltransferase 4A): ST3GAL1 (125997124); beta-galactoside alpha-2,3-sialyltransferase (sialyltransferase 4B): ST3GAL2 (126027419).
Sialyl T antigen <=> (Gal)1 (GalNAc)1 (Neu5Ac)2 (Ser/Thr)1. CMP-N-acetylneuraminate + Sialyl T antigen <=> CMP + G00027 (R05914, EC 2.4.3.3, 2.4.3.7). Catalysed by N-acetylgalactosaminide alpha-2,6-sialyltransferase (sialyltransferase 7C): ST6GALNAC3 (126006392); N-acetylgalactosaminide alpha-2,6-sialyltransferase (sialyltransferase 7D): ST6GALNAC4 (126009658); alpha-N-acetylgalactosaminide alpha-2,6-sialyltransferase (sialyltransferase 7A): ST6GALNAC1 (126001343); alpha-N-acetylgalactosaminide alpha-2,6-sialyltransferase (sialyltransferase 7B): ST6GALNAC2 (126013979).
(GalNAc)1 (GlcNAc)1 (Ser/Thr)1 <=> (Gal)1 (GalNAc)1 (GlcNAc)1 (Ser/Thr)1. UDP-D-galactose + G00031 <=> UDP + G00032 (R07628, EC 2.4.1.-). Catalysed by beta-1,4-galactosyltransferase 5: B4GALT5.
Biotin <=> Biotinyl-5'-AMP. ATP + Biotin <=> Diphosphate + Biotinyl-5'-AMP (R01074, EC 6.3.4.10, 6.3.4.11, 6.3.4.15, 6.3.4.9). Catalysed by biotin---protein ligase: HLCS (126025590).
Biotinyl-5'-AMP <=> Holo-[carboxylase]. Biotinyl-5'-AMP + Apo-[carboxylase] <=> AMP + Holo-[carboxylase] (R05145, EC 6.3.4.10, 6.3.4.11, 6.3.4.15, 6.3.4.9). Catalysed by biotin---protein ligase: HLCS.
HCO3- <=> CO2. HCO3- + H+ <=> CO2 + H2O (R10092, EC 4.2.1.1). Catalysed by carbonic anhydrase: 125995041, CA14 (125997542), CA5B (125998739), CA9 (126006417), 126011613, 126011614, 126011615, CA8 (126020483), 126020646, CA3 (126020648), 126020851, CA12 (126023637), CA7 (126027433), CA5A (126027763); carbonic anhydrase 2: CA2 (126020647); carbonic anhydrase 4: CA4 (126008059).
Starch <=> alpha-D-Glucose. Starch + H2O <=> D-Glucose + Starch (R01790, EC 3.2.1.3). Catalysed by maltase-glucoamylase: MGAM.
Starch <=> Dextrin. Starch <=> Dextrin + Maltose (R02112, EC 3.2.1.1). Catalysed by alpha-amylase: 125997286.
Maltodextrin <=> Maltose. Maltodextrin + H2O <=> Maltose (R11262, EC 3.2.1.1). Catalysed by alpha-amylase: 125997286.
Maltose <=> D-Glucose. Maltose + H2O <=> 2 D-Glucose (R00028, EC 3.2.1.20). Catalysed by maltase-glucoamylase: MGAM; lysosomal alpha-glucosidase: GAA; neutral alpha-glucosidase C: GANC.
S-Adenosyl-L-homocysteine <=> S-Adenosyl-L-methionine. S-Adenosyl-L-methionine + Glycine <=> S-Adenosyl-L-homocysteine + Sarcosine (R00367, EC 2.1.1.20). Catalysed by glycine N-methyltransferase: GNMT (125995981).
6-Pyruvoyltetrahydropterin <=> 6-Lactoyl-5,6,7,8-tetrahydropterin. 6-Lactoyl-5,6,7,8-tetrahydropterin + NADP+ <=> 6-Pyruvoyltetrahydropterin + NADPH + H+ (R04285, EC 1.1.1.184, 1.1.1.21). Catalysed by aldehyde reductase: 126011455, AKR1B10, 126022021; carbonyl reductase 1: 125998153, 126011752, 126026081, 126026088.
6-Lactoyl-5,6,7,8-tetrahydropterin <=> Tetrahydrobiopterin. Tetrahydrobiopterin + NADP+ <=> 6-Lactoyl-5,6,7,8-tetrahydropterin + NADPH + H+ (R01813, EC 1.1.1.153). Catalysed by sepiapterin reductase: SPR.
Tetrahydrobiopterin <=> Dihydrobiopterin. Dihydrobiopterin + NADH + H+ <=> Tetrahydrobiopterin + NAD+ (R01793, EC 1.5.1.34). Catalysed by dihydropteridine reductase: QDPR (126032315).
7,8-Dihydrobiopterin <=> Sepiapterin. 7,8-Dihydrobiopterin + NADP+ <=> Sepiapterin + NADPH + H+ (R02975, EC 1.1.1.153, 1.1.1.184). Catalysed by sepiapterin reductase: SPR; carbonyl reductase 1: 125998153, 126011752, 126026081, 126026088.
Tetrahydrobiopterin <=> Dihydrobiopterin. Dihydrobiopterin + NADPH + H+ <=> Tetrahydrobiopterin + NADP+ (R01794, EC 1.5.1.34). Catalysed by dihydropteridine reductase: QDPR.
Tetrahydrobiopterin <=> 4a-Hydroxytetrahydrobiopterin. L-Phenylalanine + Tetrahydrobiopterin + Oxygen <=> L-Tyrosine + 4a-Hydroxytetrahydrobiopterin (R07211, EC 1.14.16.1). Catalysed by phenylalanine-4-hydroxylase: PAH.
4a-Hydroxytetrahydrobiopterin <=> Dihydrobiopterin. 4a-Hydroxytetrahydrobiopterin <=> Dihydrobiopterin + H2O (R04734, EC 4.2.1.96). Catalysed by 4a-hydroxytetrahydrobiopterin dehydratase: PCBD2 (126027788).
Tetrahydrobiopterin <=> 4a-Hydroxytetrahydrobiopterin. L-Tyrosine + Tetrahydrobiopterin + Oxygen <=> 3,4-Dihydroxy-L-phenylalanine + 4a-Hydroxytetrahydrobiopterin (R07212, EC 1.14.16.2). Catalysed by tyrosine 3-monooxygenase: TH.
Tetrahydrobiopterin <=> 4a-Hydroxytetrahydrobiopterin. L-Tryptophan + Tetrahydrobiopterin + Oxygen <=> 5-Hydroxy-L-tryptophan + 4a-Hydroxytetrahydrobiopterin (R07213, EC 1.14.16.4). Catalysed by tryptophan 5-monooxygenase: TPH1, TPH2.
Tetrahydrobiopterin <=> 6-(1'-Hydroxy-2'-oxopropyl)-tetrahydropterin. Tetrahydrobiopterin + NADP+ <=> 6-(1'-Hydroxy-2'-oxopropyl)-tetrahydropterin + NADPH + H+ (R11764, EC 1.1.1.21). Catalysed by aldehyde reductase: 126011455, AKR1B10, 126022021.
6-(1'-Hydroxy-2'-oxopropyl)-tetrahydropterin <=> 6-Pyruvoyltetrahydropterin. 6-(1'-Hydroxy-2'-oxopropyl)-tetrahydropterin + NADP+ <=> 6-Pyruvoyltetrahydropterin + NADPH + H+ (R11763, EC 1.1.1.153, 1.1.1.213). Catalysed by sepiapterin reductase: SPR; aldo-keto reductase family 1 member C3: 126013285.
Tetrahydrobiopterin <=> 7,8-Dihydrobiopterin. Tetrahydrobiopterin + NADP+ <=> 7,8-Dihydrobiopterin + NADPH + H+ (R11765, EC 1.5.1.3). Catalysed by dihydrofolate reductase: DHFR.
Naringenin <=> Naringenin 7-O-beta-D-glucoside. Naringenin 7-O-beta-D-glucoside + H2O <=> Naringenin + beta-D-Glucose (R13081, EC 3.2.1.21). Catalysed by beta-glucosidase: 126032387.
N-Acetylneuraminate <=> N-Acetyl-D-mannosamine. N-Acetylneuraminate <=> N-Acetyl-D-mannosamine + Pyruvate (R01811, EC 4.1.3.3). Catalysed by N-acetylneuraminate lyase: NPL (126013467).
Tyramine <=> 4-Hydroxyphenylacetaldehyde. Tyramine + H2O + Oxygen <=> 4-Hydroxyphenylacetaldehyde + Ammonia + Hydrogen peroxide (R02382, EC 1.4.3.21, 1.4.3.4). Catalysed by monoamine oxidase: MAOA, MAOB; primary-amine oxidase: 126017145.
Very-long-chain acyl-CoA <=> Very-long-chain trans-2,3-dehydroacyl-CoA. Very-long-chain acyl-CoA + NADP+ <=> Very-long-chain trans-2,3-dehydroacyl-CoA + NADPH + H+ (R10828, EC 1.3.1.93). Catalysed by very-long-chain enoyl-CoA reductase: TECR (126030329).
1,3-Diaminopropane <=> 3-Aminopropanal. 1,3-Diaminopropane + Oxygen + H2O <=> 3-Aminopropanal + Ammonia + Hydrogen peroxide (R03139, EC 1.4.3.21). Catalysed by primary-amine oxidase: 126017145.
(S)-4-Hydroxymandelonitrile <=> Dhurrin. Dhurrin + H2O <=> (S)-4-Hydroxymandelonitrile + beta-D-Glucose (R10035, EC 3.2.1.21). Catalysed by beta-glucosidase: 126032387.
Sphinganine <=> Sphinganine 1-phosphate. ATP + Sphinganine <=> ADP + Sphinganine 1-phosphate (R02976, EC 2.7.1.91). Catalysed by sphingosine kinase: SPHK2.
Sphinganine 1-phosphate <=> Ethanolamine phosphate. Sphinganine 1-phosphate <=> Ethanolamine phosphate + Hexadecanal (R02464, EC 4.1.2.27). Catalysed by sphinganine-1-phosphate aldolase: SGPL1.
Ethanolamine phosphate <=> Acetaldehyde. Ethanolamine phosphate + H2O <=> Acetaldehyde + Ammonia + Orthophosphate (R00748, EC 4.2.3.2). Catalysed by ethanolamine-phosphate phospho-lyase: ETNPPL (126027882).
Sphinganine <=> Dihydroceramide. Dihydroceramide + H2O <=> Fatty acid + Sphinganine (R06518, EC 3.5.1.23). Catalysed by dihydroceramidase: ACER3 (126018281); acid ceramidase: ASAH1; neutral ceramidase: 125995115, 125995117.
Sphinganine <=> Sphinganine 1-phosphate. Sphinganine 1-phosphate + H2O <=> Sphinganine + Orthophosphate (R06520, EC 3.1.3.4). Catalysed by phospholipid phosphatase: PLPP1, PLPP3, PLPP2; sphingosine-1-phosphate phosphotase 2: SGPP2 (126000985).
Phytosphingosine <=> Phytoceramide. Phytoceramide + H2O <=> Fatty acid + Phytosphingosine (R06528, EC 3.5.1.23). Catalysed by acid ceramidase: ASAH1; neutral ceramidase: 125995115, 125995117.
N-Acylsphingosine <=> Ceramide 1-phosphate. ATP + N-Acylsphingosine <=> ADP + Ceramide 1-phosphate (R01495, EC 2.7.1.138). Catalysed by ceramide kinase: CERK (126006176).
N-Acylsphingosine <=> Sphingosine. Acyl-CoA + Sphingosine <=> CoA + N-Acylsphingosine (R01496, EC 2.3.1.291, 2.3.1.297, 2.3.1.298, 2.3.1.299). Catalysed by sphingoid base N-stearoyltransferase: CERS1; sphingoid base N-palmitoyltransferase: 126001797, CERS6, CERS5; very-long-chain ceramide synthase: CERS2, 126030085, 126030086, 126030087, 126030090, 126031161, 126031201, 126031343; very-long-chain ceramide synthase / ultra-long-chain ceramide synthase: CERS3.
Sphingosine <=> Psychosine. UDP-alpha-D-galactose + Sphingosine <=> UDP + Psychosine (R01928, EC 2.4.1.47). Catalysed by ceramide galactosyltransferase: UGT8.
Sphingosine <=> Sphingosine 1-phosphate. Sphingosine 1-phosphate + H2O <=> Sphingosine + Orthophosphate (R06521, EC 3.1.3.4). Catalysed by phospholipid phosphatase: PLPP1, PLPP3, PLPP2; sphingosine-1-phosphate phosphotase 2: SGPP2.
Sphingosine <=> Psychosine. Psychosine + H2O <=> D-Galactose + Sphingosine (R13179, EC 3.2.1.46). Catalysed by galactosylceramidase: GALC (126004154).
N-Acylsphingosine <=> Glucosylceramide. Glucosylceramide + H2O <=> D-Glucose + N-Acylsphingosine (R01498, EC 3.2.1.45). Catalysed by glucosylceramidase: GBA1 (126020711); non-lysosomal glucosylceramidase: GBA2 (126008936).
N-Acylsphingosine <=> Sphingomyelin. Sphingomyelin + H2O <=> N-Acylsphingosine + Choline phosphate (R02541, EC 3.1.4.12). Catalysed by sphingomyelin phosphodiesterase: SMPD1 (126018147); sphingomyelin phosphodiesterase 2: SMPD2 (126005884); sphingomyelin phosphodiesterase 3: SMPD3 (126027372); sphingomyelin phosphodiesterase 4: SMPD4 (125995058); ectonucleotide pyrophosphatase/phosphodiesterase family member 7: ENPP7 (126001393).
N-Acylsphingosine <=> Galactosylceramide. Galactosylceramide + H2O <=> D-Galactose + N-Acylsphingosine (R03617, EC 3.2.1.46). Catalysed by galactosylceramidase: GALC.
Galactosylceramide <=> GM4. Galactosylceramide + N-Acetylneuraminate <=> GM4 + H2O (R04018, EC 3.2.1.18). Catalysed by sialidase-1: NEU1 (125996191); sialidase-2/3/4: NEU2 (126002079), NEU4 (126009087), NEU3 (126018425).
